One subsystem of Serinicoccus-marinus (paromita98/RECONSTRUCTION-OF-GENOME-SCALE-METABOLIC-MODEL), a genome-scale metabolic model of Serinicoccus marinus: 5 reactions and 1 gene.

1. L-Rhamnofuranose:NAD+ 1-oxidoreductase, EC 1.1.1.173
   NAD + L-Rhamnofuranose ⇌ H+ + NADH + L-Rhamno-1,4-lactone  (cytosol)
   Genes: NZ_CP043808_1_2680485_2681270
   KEGG R03942; MetaNetX MNXR108543

2. L-rhamno-1,4-lactone lactonohydrolase, EC 3.1.1.65
   H2O + L-Rhamno-1,4-lactone ⇌ H+ + L-Rhamnonate  (cytosol)
   KEGG R03772; MetaNetX MNXR108414

3. L-Rhamnonate hydro-lyase, EC 4.2.1.90
   L-Rhamnonate → H2O + 2-Dehydro-3-deoxy-L-rhamnonate  (cytosol)
   KEGG R03774; MetaNetX MNXR108415

4. L-fucose:NAD+ 1-oxidoreductase, EC 1.1.1.173
   NAD + L-Fucose ⇌ H+ + NADH + L-Fucono-1,5-lactone  (cytosol)
   Genes: NZ_CP043808_1_2680485_2681270
   KEGG R08926; MetaNetX MNXR112417

5. L-fuconolactone hydrolase, EC 3.1.1.65
   H2O + L-Fucono-1,5-lactone → H+ + L-Fuconate  (cytosol)

Subsystem: L-rhamnose degradation III